newmethylococcus_new (xinlia/BuildGEM): genome-scale metabolic model of an organism or community that the file does not name
File newmethylococcus_new.xml in the GitHub repository xinlia/BuildGEM.

The model has 899 reactions, 865 metabolites and 535 genes. Metabolites by compartment: cytoplasm 784, extracellular 52, periplasm 29.

Subsystems (reactions, genes):
- Transport Reactions: 72, 0
- Fatty acid biosynthesis: 61, 16
- Exchange Reactions: 61, 0
- Purine metabolism: 55, 38
- Porphyrin and chlorophyll metabolism: 42, 31
- Pyrimidine metabolism: 40, 29
- Cysteine and methionine metabolism: 32, 29
- Folate biosynthesis: 21, 16
- Glycolysis / Gluconeogenesis: 20, 21
- Ubiquinone and other terpenoid-quinone biosynthesis: 20, 14
- Pentose phosphate pathway: 19, 23
- Lipopolysaccharide biosynthesis: 18, 15
- Phenylalanine, tyrosine and tryptophan biosynthesis: 18, 16
- Arginine biosynthesis: 17, 15
- Valine, leucine and isoleucine biosynthesis: 17, 9
- Glycine, serine and threonine metabolism: 17, 12
- Steroid biosynthesis: 16, 3
- Biotin metabolism: 16, 14
- Nicotinate and nicotinamide metabolism: 15, 15
- Methane metabolism: 14, 41
- Arginine and proline metabolism: 14, 10
- One carbon pool by folate: 14, 6
- Pantothenate and CoA biosynthesis: 14, 11
- Amino sugar and nucleotide sugar metabolism: 13, 11
- Terpenoid backbone biosynthesis: 12, 9
- Glycerophospholipid metabolism: 12, 8
- Alanine, aspartate and glutamate metabolism: 12, 10
- Starch and sucrose metabolism: 11, 10
- Pyruvate metabolism: 11, 11
- Riboflavin metabolism: 11, 7
- Histidine metabolism: 11, 13
- Cyanoamino acid metabolism: 10, 3
- Glyoxylate and dicarboxylate metabolism: 9, 24
- Citrate cycle (TCA cycle): 9, 12
- Thiamine metabolism: 8, 6
- Nitrogen metabolism: 8, 20
- Lysine biosynthesis: 8, 8
- Oxidative phosphorylation: 8, 9
- Fructose and mannose metabolism: 7, 8
- Glutathione metabolism: 7, 8
- Galactose metabolism: 7, 4
- Sulfur metabolism: 6, 10
- Glycerolipid metabolism: 6, 7
- Selenocompound metabolism: 6, 7
- Peptidoglycan biosynthesis: 6, 5
- Phenylalanine metabolism: 5, 6
- Streptomycin biosynthesis: 5, 6
- Chloroalkane and chloroalkene degradation: 4, 6
- Vitamin B6 metabolism: 4, 4
- Propanoate metabolism: 4, 3
- Monobactam biosynthesis: 3, 2
- Aminobenzoate degradation: 3, 3
- D-Glutamine and D-glutamate metabolism: 3, 3
- Tryptophan metabolism: 3, 3
- Valine, leucine and isoleucine degradation: 3, 1
- D-Alanine metabolism: 3, 3
- Metabolic pathways: 2, 5
- Nitrotoluene degradation: 2, 3
- Sesquiterpenoid and triterpenoid biosynthesis: 2, 1
- Arachidonic acid metabolism: 2, 1
- Naphthalene degradation: 2, 1
- Tyrosine metabolism: 2, 2
- Toluene degradation: 2, 1
- beta-Alanine metabolism: 2, 2
- Inositol phosphate metabolism: 2, 2
- Pentose and glucuronate interconversions: 2, 2
- Spontanous: 1, 0
- Butanoate metabolism: 1, 1
- C5-Branched dibasic acid metabolism: 1, 2
- Lysine degradation: 1, 1
- Carbon fixation in photosynthetic organisms: 1, 2
- Taurine and hypotaurine metabolism: 1, 1
- Exchange: 1, 0
- Reactions with no subsystem: 1, 0

Biomass reaction Biomass Reaction: 59.81 water + 0.0604 Cytidine triphosphate + 0.0236 (9Z)-Hexadecenoicacid + 0.00080136 Reduced nicotinamide adenine dinucleotide phosphate + 0.00080136 Nicotinamide adenine dinucleotide phosphate + 0.0045 phosphatidyl glycerol with palmitoleic acid + 0.072 Tetradecanoicacid + 0.0022 phosphatidyl glycerol with myristic and palmitoleic acid + 0.0075 Hexadecanoicacid + 0.0083 phosphatidyl glycerol with palmitic acid and palmitoleic acid + 0.27727 Serine + 0.0385 phosphatidyl ethanol amine with palmitoleic acid + 0.0087 phosphatidyl ethanol amine with myristic and palmitoleic acid + 0.0416 phosphatidyl ethanol amine with palmitic acid and palmitoleic acid + 0.0001763 S-Adenosyl-L-methionine + 0.003 phosphatidyl choline with palmitoleic acid + 0.0031 phosphatidyl choline with myristic and palmitoleic acid + 0.003 phosphatidyl choline with palmitic acid and palmitoleic acid + 0.001 cardiolipin with palmitoleic acid + 0.0011 cardiolipin with myristic and palmitoleic acid + 0.001 cardiolipin with palmitic acid and palmitoleic acid + 0.0016027 Reduced nicotinamide adenine dinucleotide + 0.0016027 Nicotinamide adenine dinucleotide + 0.0604 Uridine triphosphate + 59.8782 ATP + 0.53405 Glycine + 0.47739 L-Glutamic acid + 0.0001763 Coenzyme A + 0.01202 pyruvic acid + 8.0136e-05 Acetyl coenzyme A + 0.0001202 6-Phospho-D-gluconate + 0.00080136 D-Ribulose 5-phosphate + 0.53767 L-Alanine + 0.0642 Guanosine 5'-triphosphate + 0.14466 Methionine + 0.0016027 Glucose 6-phosphate + 0.0024041 Glyceraldehyde 3-phosphate + 0.0024041 D-Fructose 6-phosphate + 0.0053 4,4-Dimethyl-5alpha-cholesta-8-en-3beta-ol + 0.0001763 Heme + 0.41952 L-Aspartic acid + 0.0134 Supraene + 0.0001763 Glutathione + 0.18083 L-Glutamine + 0.00080136 Cobalt ion + 0.0001763 Flavin mononucleotide + 0.0001763 Reduced FMN + 2.4041e-06 2-Dehydro-3-deoxy-D-gluconate 6-phosphate + 0.0016 KDO2-lipid IV(A) + 0.0425 Undecaprenyl-diphospho-N-acetylmuramoyl-(N-acetylglucosamine)-L-alanyl-D-glutamyl-meso-2,6-diaminopimeloyl-D-alanyl-D-alanine + 0.00080136 trans-Butenedioic acid + 0.036166 L-Cysteine + 0.00080136 Adenosine 5'-monophosphate + 0.0040068 Phosphoenolpyruvate + 0.0048082 3-Phosphoglycerate + 0.0016027 Succinic acid + 0.086798 Tryptophan + 0.09376 Glycogen + 0.0259 Deoxythymidine 5'-triphosphate + 0.0148 2'-Deoxycytidine 5'-triphosphate + 0.30862 L-Isoleucine + 0.0259 Deoxyguanosine triphosphate + 0.00080136 Glyceric acid + 0.31344 L-Threonine + 0.00080136 2-Hydroxytricarballylic acid + 0.0032055 Malic acid + 0.23508 2-Pyrrolidinecarboxylic acid + 0.41109 L-Valine + 0.10609 L-Histidine + 0.0148 dATP + 0.31344 (2S)-alpha-Leucine + 0.24352 L-Arginine + 0.00080136 D-Fructose 1,6-bisphosphate + 0.16877 Tyrosine + 0.23628 L-Phenylalanine + 0.14346 2-Aminosuccinamic acid + 0.30138 L-Lysine + 0.0001763 Flavin adenine dinucleotide + 0.008 Maltose + 0.056095 Magnesiumcation + 0.0080136 Calciumcation + 0.0080136 Copper + 0.004728 Iron => 59.7458 Adenosine 5'-diphosphate + 59.7458 Phosphoric acid + 59.6758 Hydron